glycogen biosynthesis I (from ADP-D-Glucose) in an organism or community that the file does not name
Subsystem of sf301 (PaulineGHG/aucomana), a genome-scale metabolic model of an organism or community that the file does not name. It holds 4 reactions and 5 genes.

1. glucose-1-phosphate adenylyltransferase
   H+ + ATP + α-D-glucopyranose 1-phosphate → ADP-α-D-glucose + diphosphate  (cytosol)
   Genes: SF3453

2. glycogen synthase
   ADP-α-D-glucose + a (1→4)-α-D-glucan ⇌ ADP + a (1→4)-α-D-glucan  (cytosol)
   Genes: SF3452

3. 1,4-alpha-glucan branching enzyme
   a (1→4)-α-D-glucan → a glycogen  (cytosol)
   Genes: SF3455

4. phosphoglucomutase
   α-D-glucopyranose 1-phosphate ⇌ D-glucopyranose 6-phosphate  (cytosol)
   Genes: (SF3216) or (SF0605)